A KEGG organism pathway
Organism: Chelativorans sp. BNC1 (Prokaryotes > Bacteria > Alphaproteobacteria > Chelativorans)
The steps and any description are KEGG's general ones. This genome's genes are matched to them by orthology.

Reactions
  Geranylgeranyl diphosphate => Prephytoene diphosphate. 2 Geranylgeranyl diphosphate <=> Diphosphate + Prephytoene diphosphate (R02065, EC 2.5.1.32). Catalysed by 15-cis-phytoene synthase: Meso_1794.
  Prephytoene diphosphate => 15-cis-Phytoene. Prephytoene diphosphate <=> Diphosphate + 15-cis-Phytoene (R04218, EC 2.5.1.32). Catalysed by 15-cis-phytoene synthase: Meso_1794.
  Prephytoene diphosphate => 15-cis-Phytoene. Prephytoene diphosphate <=> all-trans-Phytoene + Diphosphate (R07270, EC 2.5.1.32). Catalysed by 15-cis-phytoene synthase: Meso_1794.

Compounds on the reference map, across all species
Geranylgeranyl diphosphate; trans,trans-Farnesyl diphosphate; beta-Carotene; Prephytoene diphosphate; Presqualene diphosphate; all-trans-Phytoene; all-trans-Phytofluene; 15-cis-Phytoene; all-trans-zeta-Carotene; all-trans-Neurosporene; Lycopene; alpha-Carotene; beta-Zeacarotene; gamma-Carotene; Abscisate; Zeaxanthin; Antheraxanthin; Astaxanthin; Canthaxanthin; Capsanthin; Capsorubin; delta-Carotene; Zeinoxanthin; beta-Cryptoxanthin; Echinenone; Lutein; Neoxanthin; Neurosporaxanthin; Torulene; Violaxanthin; Strigol; Phaseic acid; 9'-cis-Neoxanthin; 9-cis-Violaxanthin; Xanthoxin; Xanthoxic acid; Abscisic aldehyde; Abscisic alcohol; 8'-Hydroxyabscisate; 9,9'-dicis-zeta-Carotene; 7,9,7',9'-tetracis-Lycopene; 1'-Hydroxy-gamma-carotene; 1'-Hydroxytorulene; 1'-Hydroxy-gamma-carotene glucoside; 1'-Hydroxy-gamma-carotene glucoside ester; 3,4-Dehydrolycopene; 3,4-Dehydrorhodopin; Anhydrorhodovibrin; Rhodovibrin; Hydroxyspirilloxanthin; Spirilloxanthin; 2-Ketospirilloxanthin; 2,2'-Diketospirilloxanthin; 3,4-Dihydroanhydrorhodovibrin; 3',4'-Dihydrorhodovibrin; 3,4,3',4'-Tetrahydrospirilloxanthin; Chloroxanthin; 3,4-Dihydrospheroidene; Demethylspheroidene; Spheroidene; Hydroxyspheroidene; Spheroidenone; Hydroxyspheroidenone; Chlorobactene; Hydroxychlorobactene; Hydroxychlorobactene glucoside; Hydroxychlorobactene glucoside ester; (2'S)-Deoxymyxol 2'-(2,4-di-O-methyl-alpha-L-fucoside); (3R,2'S)-Myxol 2'-(2,4-di-O-methyl-alpha-L-fucoside); (2'S)-Deoxymyxol 2'-alpha-L-fucoside; (3R,2'S)-Myxol 2'-alpha-L-fucoside; (3S,2'S)-4-Ketomyxol 2'-alpha-L-fucoside; Isorenieratene; 3'-Hydroxyechinenone; 3-Hydroxyechinenone; Phoenicoxanthin; Adonixanthin; Zeaxanthin diglucoside; Abscisic acid glucose ester; Dihydrophaseic acid; alpha-Cryptoxanthin; Thermocryptoxanthin; Thermozeaxanthin; Thermobiszeaxanthin; 4,4'-Diapophytoene; 4,4'-Diaponeurosporene; 4,4'-Diaponeurosporenic acid; Glucosyl-4,4'-diaponeurosporenoate; Staphyloxanthin; Rhodopinal; Rhodopinal glucoside; (2S,2'S)-Oscillol; (2S,2'S)-Oscillol 2,2'-di(alpha-L-fucoside); epsilon-Carotene; R.g.-Keto I; R.g.-Keto III; Thiothece-474; Okenone; Caloxanthin; Nostoxanthin; 7,8-Dihydro-beta-carotene; beta-Isorenieratene; Astaxanthin diester; Strigolactone ABC-rings; 5-Deoxystrigol; 7,9,9'-tricis-Neurosporene; 9,15,9'-tricis-zeta-Carotene; 15,9'-dicis-Phytofluene; 1-Hydroxy-1,2-dihydrolycopene; 4,4'-Diapolycopene; 4,4'-Diapolycopenedial; 4'-Apo-beta,psi-caroten-4'-al; 9-cis-beta-Carotene; 9-cis-10'-Apo-beta-carotenal; Carlactone; 4,4'-Diapolycopene-4,4'-dioate; Dihydroisopentenyldehydrorhodopin; Isopentenyldehydrorhodopin; Dihydrobisanhydrobacterioruberin; 1'-Hydroxy-1',2'-dihydro-beta,psi-caroten-4'-one; Bisanhydrobacterioruberin; Monoanhydrobacterioruberin; Bacterioruberin

The pathway described above: Carotenoid biosynthesis - Chelativorans sp. BNC1
KEGG pathway mes00906
Class: Metabolism > Metabolism of terpenoids and polyketides

Related pathways
  Terpenoid backbone biosynthesis
